Oxidative phosphorylation in Yarrowia lipolytica
Subsystem of v4.1.2 (Halion1/dFBA-Y.lipo), a genome-scale metabolic model of Yarrowia lipolytica. It holds 16 reactions and 64 genes.

1. ATP synthase (y000226), EC 3.6.3.14
   ADP [mitochondrion] + 3 H+ [cytoplasm] + phosphate [mitochondrion] → ATP [mitochondrion] + 2 H+ [mitochondrion] + H2O [mitochondrion]
   Genes: NP_075432 and NP_075433 and NP_075437 and YALI0F03179g and YALI0F02893g and YALI0D22022g and YALI0D12584g and YALI0D11814g and YALI0B06831g and YALI0F04774g and YALI0B03982g and YALI0D17490g and YALI0F20306g and YALI0E32164g
   Evidence: PMID 6223276, 10576729
   Note: Reaction included due to orthology and bidirectional BLAST with S. cerevisiae gene, added by getModelFromHomology, manual curated grRules

2. ATPase, cytosolic (y000227), EC 3.6.1.5, 3.6.3.6
   ATP [cytoplasm] + H2O [cytoplasm] → ADP [cytoplasm] + H+ [extracellular] + phosphate [cytoplasm]
   Genes: YALI0B22066g
   Evidence: PMID 10409709
   Note: Reaction included due to orthology and bidirectional BLAST with S. cerevisiae gene, added by getModelFromHomology, manual curated grRules

3. Heme O synthase (y000531), EC 2.5.1.-
   farnesyl diphosphate + ferroheme b + H2O → diphosphate + heme o  (mitochondrion)
   Genes: YALI0F23727g
   Evidence: PMID 11788607
   KEGG R07411
   Note: Reaction included due to orthology and bidirectional BLAST with S. cerevisiae gene, added by getModelFromHomology

4. inorganic diphosphatase (y000568), EC 3.6.1.1
   diphosphate + H2O → H+ + 2 phosphate  (cytoplasm)
   Genes: YALI0C11803g or YALI0F13541g
   Evidence: PMID 8224193

5. inorganic diphosphatase (y000569), EC 3.6.1.1
   diphosphate + H2O → H+ + 2 phosphate  (mitochondrion)
   Genes: YALI0C11803g or YALI0F13541g
   Evidence: PMID 1648084
   Note: Reaction included due to bidirectional BLAST with S. cerevisiae gene, added by getModelFromHomology

6. succinate dehydrogenase (ubiquinone-6) (y001021), EC 1.3.5.1
   succinate + ubiquinone-6 ⇌ fumarate + ubiquinol-6  (mitochondrion)
   Genes: YALI0A14784g and YALI0D11374g and YALI0E29667g and YALI0D23397g
   Evidence: PMID 9929002
   Note: Reaction included due to orthology and bidirectional BLAST with S. cerevisiae gene, added by getModelFromHomology, manual curated grRules

7. V-ATPase, Golgi (y001085), EC 3.1.-.-, 3.6.3.14
   ATP [cytoplasm] + H+ [cytoplasm] + H2O [cytoplasm] → ADP [cytoplasm] + 2 H+ [Golgi] + phosphate [cytoplasm]
   Genes: YALI0E27346g and YALI0A09900g and YALI0F24475g and YALI0D00583g and YALI0E16192g and YALI0F09405g and YALI0E11355g and YALI0A11143g and YALI0F16181g and YALI0E09933g and YALI0F15631g and YALI0E31471g and YALI0E08617g
   Evidence: PMID 11278748, 11836511

8. V-ATPase, vacuole (y001086), EC 3.1.-.-, 3.6.3.14
   ATP [cytoplasm] + H+ [cytoplasm] + H2O [cytoplasm] → ADP [cytoplasm] + 2 H+ [vacuole] + phosphate [cytoplasm]
   Genes: YALI0E27346g and YALI0A09900g and YALI0F24475g and YALI0D00583g and YALI0E16192g and YALI0F09405g and YALI0E11355g and YALI0A11143g and YALI0F16181g and YALI0E09933g and YALI0F15631g and YALI0E31471g and YALI0E08617g
   Evidence: PMID 11278748, 11836511

9. NADH dehydrogenase (complex I) (y300029), EC 1.6.5.3
   5 H+ [mitochondrion] + NADH [mitochondrion] + ubiquinone-6 [mitochondrion] → 4 H+ [cytoplasm] + NAD [mitochondrion] + ubiquinol-6 [mitochondrion]
   Note: Manual curation from iYali4

10. acetyl-CoA ACP transacylase (y000099)
   acetyl-CoA + ACP1 ⇌ acetyl-ACP + CoA  (mitochondrion)
   Genes: (YALI0F30679g and YALI0A19096g and YALI0C19624g and YALI0D14850g) or (YALI0D24629g and YALI0F29975g and YALI0E18590g)
   Evidence: PMID 15387819
   KEGG R01624
   Note: Reaction curated in iYali4.0

11. B-ketoacyl-ACP synthase (acetoacetyl-ACP) (y002142), EC 2.3.1.41
   acetyl-ACP + carboxyacetyl-ACP + H+ → CO2 + ACP1 + acetoacetyl-ACP  (mitochondrion)
   Genes: (YALI0F30679g and YALI0D14850g) or (YALI0F30679g and YALI0D24629g)
   Evidence: PMID 8412701
   Note: Reaction included due to orthology and bidirectional BLAST with S. cerevisiae gene, added by getModelFromHomology, manual curated grRules

12. malonyl-CoA-ACP transacylase (y000721), EC 2.3.1.39
   ACP1 + malonyl-CoA ⇌ carboxyacetyl-ACP + CoA  (mitochondrion)
   Genes: (YALI0F30679g and YALI0A19096g and YALI0C19624g and YALI0D14850g) or (YALI0D24629g and YALI0F29975g and YALI0E18590g)
   Evidence: PMID 15387819
   KEGG R01626
   Note: Reaction curated in iYali4.0

13. B-ketoacyl-ACP synthase (3-oxo-hexanoyl-ACP) (y002143), EC 2.3.1.41
   carboxyacetyl-ACP + H+ + butanoyl-ACP → CO2 + ACP1 + 3-oxo-hexanoyl-ACP  (mitochondrion)
   Genes: (YALI0F30679g and YALI0D14850g) or (YALI0F30679g and YALI0D24629g)
   Evidence: PMID 8412701
   Note: Reaction included due to orthology and bidirectional BLAST with S. cerevisiae gene, added by getModelFromHomology, manual curated grRules

14. B-ketoacyl-ACP synthase (3-oxo-octanoyl-ACP) (y002144), EC 2.3.1.41
   carboxyacetyl-ACP + H+ + hexanoyl-ACP → CO2 + ACP1 + 3-oxo-octanoyl-ACP  (mitochondrion)
   Genes: (YALI0F30679g and YALI0D14850g) or (YALI0F30679g and YALI0D24629g)
   Evidence: PMID 8412701
   Note: Reaction included due to orthology and bidirectional BLAST with S. cerevisiae gene, added by getModelFromHomology, manual curated grRules

15. ferrocytochrome-c:oxygen oxidoreductase (y000438), EC 1.9.3.1
   ferrocytochrome c [mitochondrion] + 1.266 H+ [mitochondrion] + 0.25 oxygen [mitochondrion] → ferricytochrome c [mitochondrion] + 0.633 H+ [cytoplasm] + 0.5 H2O [mitochondrion]
   Genes: YALI0D18568g and NP_075438 and NP_075434 and YALI0F04114g and YALI0E19723g and YALI0F03201g and YALI0E10144g and YALI0E16709g and YALI0F04103g and YALI0E12628g and YALI0D09273g and YALI0F03567g
   Evidence: PMID 21964735
   KEGG R00081
   Note: Reaction included due to orthology and bidirectional BLAST with S. cerevisiae gene, added by getModelFromHomology, manual curated grRules

16. ubiquinol:ferricytochrome c reductase (y000439), EC 1.10.2.2
   2 ferricytochrome c [mitochondrion] + 1.266 H+ [mitochondrion] + ubiquinol-6 [mitochondrion] → 2 ferrocytochrome c [mitochondrion] + 2.532 H+ [cytoplasm] + ubiquinone-6 [mitochondrion]
   Genes: NP_075443 and YALI0A14806g and YALI0E34037g and YALI0A02915g and YALI0F24673g and YALI0B01540g and YALI0C12210g and YALI0F01771g and YALI0A17468g and YALI0F08613g and YALI0D09273g
   Note: Reaction included due to orthology and bidirectional BLAST with S. cerevisiae gene, added by getModelFromHomology, manual curated grRules

Genes: YALI0F30679g, YALI0A19096g, YALI0C19624g, YALI0D14850g, YALI0D24629g, YALI0F29975g, YALI0E18590g, NP_075432, NP_075433, NP_075437, YALI0F03179g, YALI0F02893g, YALI0D22022g, YALI0D12584g, YALI0D11814g, YALI0B06831g, YALI0F04774g, YALI0B03982g, YALI0D17490g, YALI0F20306g, YALI0E32164g, YALI0B22066g, YALI0D18568g, NP_075438, NP_075434, YALI0F04114g, YALI0E19723g, YALI0F03201g, YALI0E10144g, YALI0E16709g, YALI0F04103g, YALI0E12628g, YALI0D09273g, YALI0F03567g, NP_075443, YALI0A14806g, YALI0E34037g, YALI0A02915g, YALI0F24673g, YALI0B01540g, YALI0C12210g, YALI0F01771g, YALI0A17468g, YALI0F08613g, YALI0F23727g, YALI0C11803g, YALI0F13541g, YALI0A14784g, YALI0D11374g, YALI0E29667g, YALI0D23397g, YALI0E27346g, YALI0A09900g, YALI0F24475g, YALI0D00583g, YALI0E16192g, YALI0F09405g, YALI0E11355g, YALI0A11143g, YALI0F16181g, YALI0E09933g, YALI0F15631g, YALI0E31471g, YALI0E08617g